Purine metabolism - Stutzerimonas stutzeri DSM 4166
KEGG pathway psr00230
Organism: Stutzerimonas stutzeri DSM 4166 (Prokaryotes > Bacteria > other Gammaproteobacteria > Stutzerimonas)
The steps and any description are KEGG's general ones. This genome's genes are matched to them by orthology.
Class: Metabolism > Nucleotide metabolism

## De novo purine biosynthesis, PRPP + glutamine => IMP (module M00048, complete in this genome)
1) 5-Phospho-alpha-D-ribose 1-diphosphate + L-Glutamine => 5-Phosphoribosylamine. 5-Phosphoribosylamine + Diphosphate + L-Glutamate <=> L-Glutamine + 5-Phospho-alpha-D-ribose 1-diphosphate + H2O (R01072, EC 2.4.2.14). Catalysed by amidophosphoribosyltransferase: purF (PSTAA_1802).
2) 5-Phosphoribosylamine => 5'-Phosphoribosylglycinamide. ATP + 5-Phosphoribosylamine + Glycine <=> ADP + Orthophosphate + 5'-Phosphoribosylglycinamide (R04144, EC 6.3.4.13). Catalysed by phosphoribosylamine---glycine ligase: purD (PSTAA_3443).
3) 5'-Phosphoribosylglycinamide => 5'-Phosphoribosyl-N-formylglycinamide. 10-Formyltetrahydrofolate + 5'-Phosphoribosylglycinamide <=> Tetrahydrofolate + 5'-Phosphoribosyl-N-formylglycinamide (R04325, EC 2.1.2.2). Catalysed by phosphoribosylglycinamide formyltransferase 1: purN (PSTAA_2969). Alternatively: Formate + ATP + 5'-Phosphoribosylglycinamide <=> ADP + Orthophosphate + 5'-Phosphoribosyl-N-formylglycinamide (R06974, EC 6.3.1.21). Catalysed by phosphoribosylglycinamide formyltransferase 2: purT (PSTAA_1149).
4) 5'-Phosphoribosyl-N-formylglycinamide => 2-(Formamido)-N1-(5'-phosphoribosyl)acetamidine. ATP + 5'-Phosphoribosyl-N-formylglycinamide + L-Glutamine + H2O <=> ADP + Orthophosphate + 2-(Formamido)-N1-(5'-phosphoribosyl)acetamidine + L-Glutamate (R04463, EC 6.3.5.3). Catalysed by phosphoribosylformylglycinamidine synthase: purL (PSTAA_1142).
5) 2-(Formamido)-N1-(5'-phosphoribosyl)acetamidine => Aminoimidazole ribotide. ATP + 2-(Formamido)-N1-(5'-phosphoribosyl)acetamidine <=> ADP + Orthophosphate + Aminoimidazole ribotide (R04208, EC 6.3.3.1). Catalysed by phosphoribosylformylglycinamidine cyclo-ligase: PSTAA_2968.
6) Aminoimidazole ribotide => 5-Carboxyamino-1-(5-phospho-D-ribosyl)imidazole. ATP + Aminoimidazole ribotide + HCO3- <=> ADP + Orthophosphate + 5-Carboxyamino-1-(5-phospho-D-ribosyl)imidazole (R07404, EC 6.3.4.18). Catalysed by 5-(carboxyamino)imidazole ribonucleotide synthase: purK (PSTAA_0265).
7) 5-Carboxyamino-1-(5-phospho-D-ribosyl)imidazole <=> 1-(5-Phospho-D-ribosyl)-5-amino-4-imidazolecarboxylate (R07405, EC 5.4.99.18). Catalysed by 5-(carboxyamino)imidazole ribonucleotide mutase: purE (PSTAA_0264).
8) 1-(5-Phospho-D-ribosyl)-5-amino-4-imidazolecarboxylate <=> 1-(5'-Phosphoribosyl)-5-amino-4-(N-succinocarboxamide)-imidazole. ATP + 1-(5-Phospho-D-ribosyl)-5-amino-4-imidazolecarboxylate + L-Aspartate <=> ADP + Orthophosphate + 1-(5'-Phosphoribosyl)-5-amino-4-(N-succinocarboxamide)-imidazole (R04591, EC 6.3.2.6). Catalysed by phosphoribosylaminoimidazole-succinocarboxamide synthase: PSTAA_2910.
9) 1-(5'-Phosphoribosyl)-5-amino-4-(N-succinocarboxamide)-imidazole <=> 1-(5'-Phosphoribosyl)-5-amino-4-imidazolecarboxamide. 1-(5'-Phosphoribosyl)-5-amino-4-(N-succinocarboxamide)-imidazole <=> Fumarate + 1-(5'-Phosphoribosyl)-5-amino-4-imidazolecarboxamide (R04559, EC 4.3.2.2). Catalysed by adenylosuccinate lyase: purB (PSTAA_2334).
10) 1-(5'-Phosphoribosyl)-5-amino-4-imidazolecarboxamide => 1-(5'-Phosphoribosyl)-5-formamido-4-imidazolecarboxamide. 10-Formyltetrahydrofolate + 1-(5'-Phosphoribosyl)-5-amino-4-imidazolecarboxamide <=> Tetrahydrofolate + 1-(5'-Phosphoribosyl)-5-formamido-4-imidazolecarboxamide (R04560, EC 2.1.2.3). Catalysed by phosphoribosylaminoimidazolecarboxamide formyltransferase / IMP cyclohydrolase: purH (PSTAA_3442).
11) 1-(5'-Phosphoribosyl)-5-formamido-4-imidazolecarboxamide <=> IMP. IMP + H2O <=> 1-(5'-Phosphoribosyl)-5-formamido-4-imidazolecarboxamide (R01127, EC 3.5.4.10). Catalysed by phosphoribosylaminoimidazolecarboxamide formyltransferase / IMP cyclohydrolase: purH.

## Adenine ribonucleotide degradation, AMP => Urate (module M00958, complete in this genome)
1) AMP => IMP. Reaction R00181. No gene is listed for this step.
2) IMP => Inosine. IMP + H2O <=> Inosine + Orthophosphate (R01126, EC 3.1.3.5, 3.1.3.-). Catalysed by 5'-nucleotidase: ushA (PSTAA_4293); 5'/3'-nucleotidase: surE (PSTAA_1593); GMP/IMP 5'-nucleotidase: PSTAA_0371.
3) From the substrate of step 1: AMP => Adenosine. AMP + H2O <=> Adenosine + Orthophosphate (R00183, EC 3.1.3.5). Catalysed by 5'-nucleotidase: ushA; 5'/3'-nucleotidase: surE.
4) Adenosine => Inosine. Adenosine + H2O <=> Inosine + Ammonia (R01560, EC 3.5.4.4). Catalysed by purine-nucleoside/S-methyl-5'-thioadenosine phosphorylase / adenosine deaminase: PSTAA_3735.
5) Inosine <=> Hypoxanthine. Inosine + Orthophosphate <=> Hypoxanthine + alpha-D-Ribose 1-phosphate (R01863, EC 2.4.2.1). Catalysed by purine-nucleoside/S-methyl-5'-thioadenosine phosphorylase / adenosine deaminase: PSTAA_3735; purine/pyrimidine-nucleoside phosphorylase: PSTAA_1894.
6) Hypoxanthine => Xanthine. Hypoxanthine + NAD+ + H2O <=> Xanthine + NADH + H+ (R01768, EC 1.17.1.4). Catalysed by xanthine dehydrogenase YagR molybdenum-binding subunit: PSTAA_0871; xanthine dehydrogenase YagS FAD-binding subunit: PSTAA_0870; xanthine dehydrogenase small subunit: xdhA (PSTAA_3244); xanthine dehydrogenase large subunit: xdhB (PSTAA_3245); xanthine dehydrogenase YagT iron-sulfur-binding subunit: PSTAA_0869.
7) Xanthine => Urate. Xanthine + NAD+ + H2O <=> Urate + NADH + H+ (R02103, EC 1.17.1.4). Catalysed by xanthine dehydrogenase YagR molybdenum-binding subunit: PSTAA_0871; xanthine dehydrogenase YagS FAD-binding subunit: PSTAA_0870; xanthine dehydrogenase small subunit: xdhA; xanthine dehydrogenase large subunit: xdhB; xanthine dehydrogenase YagT iron-sulfur-binding subunit: PSTAA_0869.

## Guanine ribonucleotide biosynthesis, IMP => GDP,GTP (module M00050, complete in this genome)
1) IMP => Xanthosine 5'-phosphate. IMP + NAD+ + H2O <=> Xanthosine 5'-phosphate + NADH + H+ (R01130, EC 1.1.1.205). Catalysed by IMP dehydrogenase: guaB (PSTAA_3170).
2) Xanthosine 5'-phosphate => GMP. ATP + Xanthosine 5'-phosphate + Ammonia <=> AMP + Diphosphate + GMP (R01230, EC 6.3.5.2). Catalysed by GMP synthase (glutamine-hydrolysing): guaA (PSTAA_3169). Alternatively: ATP + Xanthosine 5'-phosphate + L-Glutamine + H2O <=> AMP + Diphosphate + GMP + L-Glutamate (R01231, EC 6.3.5.2). Catalysed by GMP synthase (glutamine-hydrolysing): guaA.
3) GMP <=> GDP. ATP + GMP <=> ADP + GDP (R00332, EC 2.7.4.8). Catalysed by guanylate kinase: gmk (PSTAA_0514).
4) GDP <=> GTP. ATP + GDP <=> ADP + GTP (R00330, EC 2.7.4.6). Catalysed by nucleoside-diphosphate kinase: ndk (PSTAA_3197).

## Adenine ribonucleotide biosynthesis, IMP => ADP,ATP (module M00049, complete in this genome)
1) IMP => N6-(1,2-Dicarboxyethyl)-AMP. GTP + IMP + L-Aspartate <=> GDP + Orthophosphate + N6-(1,2-Dicarboxyethyl)-AMP (R01135, EC 6.3.4.4). Catalysed by adenylosuccinate synthase: purA (PSTAA_3756).
2) N6-(1,2-Dicarboxyethyl)-AMP => AMP. N6-(1,2-Dicarboxyethyl)-AMP <=> Fumarate + AMP (R01083, EC 4.3.2.2). Catalysed by adenylosuccinate lyase: purB.
3) AMP <=> ADP. ATP + AMP <=> 2 ADP (R00127, EC 2.7.4.3). Catalysed by adenylate kinase: adk (PSTAA_2866).
4) ADP <=> ATP. ATP + NDP <=> ADP + Nucleoside triphosphate (R00331, EC 2.7.4.6). Catalysed by nucleoside-diphosphate kinase: ndk.

## Deoxyribonucleotide biosynthesis, ADP/GDP/CDP/UDP => dATP/dGTP/dCTP/dUTP (module M00053, complete in this genome)
1) ADP => dADP. dADP + Thioredoxin disulfide + H2O <=> Thioredoxin + ADP (R02017, EC 1.17.4.1). Catalysed by ribonucleoside-diphosphate reductase alpha chain: PSTAA_0130, nrdA (PSTAA_1665); ribonucleoside-diphosphate reductase beta chain: nrdB (PSTAA_1664).
2) dADP <=> dATP. ATP + dADP <=> ADP + dATP (R01137, EC 2.7.4.6). Catalysed by nucleoside-diphosphate kinase: ndk.
3) New starting compound: GDP => dGDP. dGDP + Thioredoxin disulfide + H2O <=> GDP + Thioredoxin (R02019, EC 1.17.4.1). Catalysed by ribonucleoside-diphosphate reductase alpha chain: PSTAA_0130, nrdA; ribonucleoside-diphosphate reductase beta chain: nrdB.
4) dGDP <=> dGTP. ATP + dGDP <=> ADP + dGTP (R01857, EC 2.7.4.6). Catalysed by nucleoside-diphosphate kinase: ndk.
5) New starting compound: CDP => dCDP. dCDP + Thioredoxin disulfide + H2O <=> Thioredoxin + CDP (R02024, EC 1.17.4.1). Catalysed by ribonucleoside-diphosphate reductase alpha chain: PSTAA_0130, nrdA; ribonucleoside-diphosphate reductase beta chain: nrdB.
6) dCDP => dCTP. ATP + dCDP <=> ADP + dCTP (R02326, EC 2.7.4.6). Catalysed by nucleoside-diphosphate kinase: ndk.
7) New starting compound: UDP => dUDP. dUDP + Thioredoxin disulfide + H2O <=> Thioredoxin + UDP (R02018, EC 1.17.4.1). Catalysed by ribonucleoside-diphosphate reductase alpha chain: PSTAA_0130, nrdA; ribonucleoside-diphosphate reductase beta chain: nrdB.
8) dUDP => dUTP. ATP + dUDP <=> ADP + dUTP (R02331, EC 2.7.4.6). Catalysed by nucleoside-diphosphate kinase: ndk.

## Guanine ribonucleotide degradation, GMP => Urate (module M00959, complete in this genome)
1) GMP => Guanosine. GMP + H2O <=> Guanosine + Orthophosphate (R01227, EC 3.1.3.5, 3.1.3.-). Catalysed by 5'-nucleotidase: ushA; 5'/3'-nucleotidase: surE; GMP/IMP 5'-nucleotidase: PSTAA_0371.
2) Guanosine <=> Guanine. Guanosine + Orthophosphate <=> Guanine + alpha-D-Ribose 1-phosphate (R02147, EC 2.4.2.1). Catalysed by purine-nucleoside/S-methyl-5'-thioadenosine phosphorylase / adenosine deaminase: PSTAA_3735; purine/pyrimidine-nucleoside phosphorylase: PSTAA_1894.
3) Guanine => Xanthine. Guanine + H2O <=> Xanthine + Ammonia (R01676, EC 3.5.4.3). Catalysed by guanine deaminase: guaD (PSTAA_3247).
4) Xanthine => Urate. Reaction R02103 (PSTAA_0871, PSTAA_0870, xdhA, xdhB, PSTAA_0869), as in step 7 of module M00958.

## Purine degradation, xanthine => urea (module M00546, partly present)
1) Xanthine => Urate. Reaction R02103 (PSTAA_0871, PSTAA_0870, xdhA, xdhB, PSTAA_0869), as in step 7 of module M00958.
2) Urate => 5-Hydroxyisourate. Reaction R02106 or R09514. No gene is listed for this step.
3) 5-Hydroxyisourate => 5-Hydroxy-2-oxo-4-ureido-2,5-dihydro-1H-imidazole-5-carboxylate. 5-Hydroxyisourate + H2O <=> 5-Hydroxy-2-oxo-4-ureido-2,5-dihydro-1H-imidazole-5-carboxylate (R06601, EC 3.5.2.17). Catalysed by 5-hydroxyisourate hydrolase: PSTAA_3255, PSTAA_3277.
4) 5-Hydroxy-2-oxo-4-ureido-2,5-dihydro-1H-imidazole-5-carboxylate => (S)-Allantoin. 5-Hydroxy-2-oxo-4-ureido-2,5-dihydro-1H-imidazole-5-carboxylate <=> (S)-Allantoin + CO2 (R06604, EC 4.1.1.97). Catalysed by 2-oxo-4-hydroxy-4-carboxy-5-ureidoimidazoline decarboxylase: PSTAA_3257.
5) (S)-Allantoin <=> Allantoate. (S)-Allantoin + H2O <=> Allantoate (R02425, EC 3.5.2.5). Catalysed by allantoinase: PSTAA_3256.
6) Allantoate <=> Urea. Allantoate + H2O <=> (S)-Ureidoglycolate + Urea (R02422, EC 3.5.3.4). Catalysed by allantoicase: alc (PSTAA_3258).

## Further reactions
* D-Ribose 5-phosphate => 5-Phospho-alpha-D-ribose 1-diphosphate. ATP + D-Ribose 5-phosphate <=> AMP + 5-Phospho-alpha-D-ribose 1-diphosphate (R01049, EC 2.7.6.1). Catalysed by ribose-phosphate pyrophosphokinase: PSTAA_0802, PSTAA_2147, prsA (PSTAA_3355).
* 1-(5'-Phosphoribosyl)-5-amino-4-imidazolecarboxamide <=> 5-Amino-4-imidazolecarboxyamide. 1-(5'-Phosphoribosyl)-5-amino-4-imidazolecarboxamide + Diphosphate <=> 5-Amino-4-imidazolecarboxyamide + 5-Phospho-alpha-D-ribose 1-diphosphate (R04378, EC 2.4.2.7). Catalysed by adenine phosphoribosyltransferase: apt (PSTAA_1855).
* AMP => Adenine. AMP + H2O <=> Adenine + D-Ribose 5-phosphate (R00182, EC 3.2.2.4). Catalysed by AMP nucleosidase: amn (PSTAA_3833); pyrimidine/purine-5'-nucleotide nucleosidase: PSTAA_0133.
* Adenine => Hypoxanthine. Adenine + H2O <=> Hypoxanthine + Ammonia (R01244, EC 3.5.4.2). Catalysed by adenine deaminase: add (PSTAA_3703).
* Hypoxanthine => IMP. IMP + Diphosphate <=> Hypoxanthine + 5-Phospho-alpha-D-ribose 1-diphosphate (R01132, EC 2.4.2.8). Catalysed by hypoxanthine phosphoribosyltransferase: hpt (PSTAA_3340).
* dAMP <=> dADP. ATP + dAMP <=> ADP + dADP (R01547, EC 2.7.4.3). Catalysed by adenylate kinase: adk.
* dAMP <=> Deoxyadenosine. dAMP + H2O <=> Deoxyadenosine + Orthophosphate (R02088, EC 3.1.3.5). Catalysed by 5'-nucleotidase: ushA; 5'/3'-nucleotidase: surE.
* AMP <=> Adenine. AMP + Diphosphate <=> Adenine + 5-Phospho-alpha-D-ribose 1-diphosphate (R00190, EC 2.4.2.7). Catalysed by adenine phosphoribosyltransferase: apt.
* Adenosine <=> Adenine. Adenosine + Orthophosphate <=> Adenine + alpha-D-Ribose 1-phosphate (R01561, EC 2.4.2.1). Catalysed by purine-nucleoside/S-methyl-5'-thioadenosine phosphorylase / adenosine deaminase: PSTAA_3735; purine/pyrimidine-nucleoside phosphorylase: PSTAA_1894.
* Xanthine => Xanthosine 5'-phosphate. Xanthosine 5'-phosphate + Diphosphate <=> Xanthine + 5-Phospho-alpha-D-ribose 1-diphosphate (R02142, EC 2.4.2.22, 2.4.2.8). Catalysed by hypoxanthine phosphoribosyltransferase: hpt; xanthine phosphoribosyltransferase: xpt (PSTAA_0541).
* Xanthosine 5'-phosphate => Xanthosine. Xanthosine 5'-phosphate + H2O <=> Xanthosine + Orthophosphate (R02719, EC 3.1.3.5). Catalysed by 5'-nucleotidase: ushA; 5'/3'-nucleotidase: surE.
* Xanthosine <=> Xanthine. Xanthosine + Orthophosphate <=> Xanthine + alpha-D-Ribose 1-phosphate (R02297, EC 2.4.2.1). Catalysed by purine/pyrimidine-nucleoside phosphorylase: PSTAA_1894.
* (S)-Ureidoglycine => (S)-Ureidoglycolate. (S)-Ureidoglycine + H2O <=> (S)-Ureidoglycolate + Ammonia (R05554, EC 3.5.3.26). Catalysed by (S)-ureidoglycine aminohydrolase: PSTAA_3115.
* (S)-Ureidoglycolate <=> Urea + Glyoxylate. (S)-Ureidoglycolate <=> Glyoxylate + Urea (R00776, EC 4.3.2.3). Catalysed by ureidoglycolate lyase: allA (PSTAA_3259).
* Urea => HCO3- + Ammonia. Urea + 2 H2O <=> HCO3- + 2 Ammonia (R13420, EC 3.5.1.5). Catalysed by urease subunit alpha: ureC (PSTAA_3819); urease subunit beta: ureB (PSTAA_3818); urease subunit gamma: ureA (PSTAA_3816).
* Carbamoyl phosphate => HCO3- + Ammonia. ATP + Ammonia + HCO3- <=> ADP + Carbamoyl phosphate + H2O (R00150, EC 2.7.2.2). Catalysed by carbamate kinase: arcC-2 (PSTAA_4130).
* P1,P4-Bis(5'-adenosyl)tetraphosphate => ADP. P1,P4-Bis(5'-adenosyl)tetraphosphate + H2O <=> 2 ADP (R00125, EC 3.6.1.41). Catalysed by bis(5'-nucleosyl)-tetraphosphatase (symmetrical): apaH (PSTAA_0662).
* ATP => AMP. ATP + H2O <=> AMP + Diphosphate (R00087, EC 3.6.1.9). Catalysed by nucleoside triphosphate diphosphatase: mazG (PSTAA_2790).
* ATP => 3',5'-Cyclic AMP. ATP <=> 3',5'-Cyclic AMP + Diphosphate (R00089, EC 4.6.1.1). Catalysed by adenylate cyclase: PSTAA_2569; adenylate cyclase, class 1: cyaA (PSTAA_0570).
* 3',5'-Cyclic AMP => AMP. 3',5'-Cyclic AMP + H2O <=> AMP (R00191, EC 3.1.4.53). Catalysed by 3',5'-cyclic-AMP phosphodiesterase: PSTAA_3895.
* ATP => dATP. ATP + Formate <=> dATP + CO2 + H2O (R11634, EC 1.1.98.6). Catalysed by ribonucleoside-triphosphate reductase (formate): PSTAA_3605.
* Guanine => GMP. GMP + Diphosphate <=> Guanine + 5-Phospho-alpha-D-ribose 1-diphosphate (R01229, EC 2.4.2.22, 2.4.2.8). Catalysed by hypoxanthine phosphoribosyltransferase: hpt; xanthine phosphoribosyltransferase: xpt.
* dGTP => dGMP. dGTP + H2O <=> dGMP + Diphosphate (R01855, EC 3.6.1.-). Catalysed by XTP/dITP diphosphohydrolase: PSTAA_1603, PSTAA_4123.
* dGMP <=> Deoxyguanosine. dGMP + H2O <=> Deoxyguanosine + Orthophosphate (R01968, EC 3.1.3.5). Catalysed by 5'-nucleotidase: ushA; 5'/3'-nucleotidase: surE.
* dGMP <=> dGDP. ATP + dGMP <=> ADP + dGDP (R02090, EC 2.7.4.8). Catalysed by guanylate kinase: gmk.
* N6-Succino-2-amino-2'-deoxyadenylate => dZMP. N6-Succino-2-amino-2'-deoxyadenylate <=> dZMP + Fumarate (R12851, EC 4.3.2.2). Catalysed by adenylosuccinate lyase: purB.
* dZMP => dZDP. dZMP + ATP <=> dZDP + ADP (R12852, EC 2.7.4.8). Catalysed by guanylate kinase: gmk.
* dZDP => dZTP. dZDP + ATP <=> dZTP + ADP (R12853, EC 2.7.4.6). Catalysed by nucleoside-diphosphate kinase: ndk.
* dGTP => Deoxyguanosine. dGTP + H2O <=> Deoxyguanosine + Triphosphate (R01856, EC 3.1.5.1). Catalysed by dGTPase: dgt (PSTAA_1613), PSTAA_2493.
* GTP => GMP. GTP + H2O <=> GMP + Diphosphate (R00426, EC 3.6.1.9). Catalysed by nucleoside triphosphate diphosphatase: mazG.
* GTP => Guanosine 3'-diphosphate 5'-triphosphate. ATP + GTP <=> AMP + Guanosine 3'-diphosphate 5'-triphosphate (R00429, EC 2.7.6.5). Catalysed by GTP pyrophosphokinase: relA (PSTAA_2791); GTP diphosphokinase / guanosine-3',5'-bis(diphosphate) 3'-diphosphatase: spoT (PSTAA_0512).
* Guanosine 3'-diphosphate 5'-triphosphate <=> Guanosine 3',5'-bis(diphosphate). Guanosine 3'-diphosphate 5'-triphosphate + H2O <=> Guanosine 3',5'-bis(diphosphate) + Orthophosphate (R03409, EC 3.6.1.11, 3.6.1.40). Catalysed by exopolyphosphatase / guanosine-5'-triphosphate,3'-diphosphate pyrophosphatase: ppx (PSTAA_0596).
* Guanosine 3',5'-bis(diphosphate) <=> GDP. Guanosine 3',5'-bis(diphosphate) + H2O <=> GDP + Diphosphate (R00336, EC 3.1.7.2). Catalysed by GTP diphosphokinase / guanosine-3',5'-bis(diphosphate) 3'-diphosphatase: spoT.
* GTP => 3',5'-Cyclic GMP. GTP <=> 3',5'-Cyclic GMP + Diphosphate (R00434, EC 4.6.1.1). Catalysed by adenylate cyclase: PSTAA_2569; adenylate cyclase, class 1: cyaA.
* GTP => dGTP. GTP + Formate <=> dGTP + CO2 + H2O (R11633, EC 1.1.98.6). Catalysed by ribonucleoside-triphosphate reductase (formate): PSTAA_3605.
* IDP <=> ITP. ATP + IDP <=> ADP + ITP (R00722, EC 2.7.4.6). Catalysed by nucleoside-diphosphate kinase: ndk.
* ITP => IMP. ITP + H2O <=> IMP + Diphosphate (R00720, EC 3.6.1.66). Catalysed by XTP/dITP diphosphohydrolase: PSTAA_1603, PSTAA_4123; nucleoside triphosphate diphosphatase: mazG.
* ADP-ribose => D-Ribose 5-phosphate. ADP-ribose + H2O <=> AMP + D-Ribose 5-phosphate (R01054, EC 3.6.1.13, 3.6.1.-). Catalysed by ADP-ribose diphosphatase: PSTAA_3897; ADP compounds hydrolase: nudE (PSTAA_0372).
* alpha-D-Ribose 1-phosphate <=> D-Ribose 5-phosphate (R01057, EC 5.4.2.2). Catalysed by phosphoglucomutase: pgm (PSTAA_4304); phosphomannomutase / phosphoglucomutase: PSTAA_0523.
* XTP => Xanthosine 5'-phosphate. XTP + H2O <=> Xanthosine 5'-phosphate + Diphosphate (R02720, EC 3.6.1.66). Catalysed by XTP/dITP diphosphohydrolase: PSTAA_1603, PSTAA_4123.
* dIDP <=> dITP. ATP + dIDP <=> ADP + dITP (R03530, EC 2.7.4.6). Catalysed by nucleoside-diphosphate kinase: ndk.
* dITP => 2'-Deoxyinosine 5'-phosphate. dITP + H2O <=> 2'-Deoxyinosine 5'-phosphate + Diphosphate (R03531, EC 3.6.1.66). Catalysed by XTP/dITP diphosphohydrolase: PSTAA_1603, PSTAA_4123.
* 3'-AMP => Adenosine. 3'-AMP + H2O <=> Adenosine + Orthophosphate (R01562, EC 3.1.3.6). Catalysed by 5'/3'-nucleotidase: surE.
* Guanosine 3'-phosphate => Guanosine. Guanosine 3'-phosphate + H2O <=> Guanosine + Orthophosphate (R02148, EC 3.1.3.6). Catalysed by 5'/3'-nucleotidase: surE.
* Sulfate => Adenylyl sulfate. ATP + Sulfate <=> Diphosphate + Adenylyl sulfate (R00529, EC 2.7.7.4). Catalysed by bifunctional enzyme CysN/CysC: cysN (PSTAA_1014); sulfate adenylyltransferase subunit 2: cysD (PSTAA_1013).
* Adenylyl sulfate => 3'-Phosphoadenylyl sulfate. ATP + Adenylyl sulfate <=> ADP + 3'-Phosphoadenylyl sulfate (R00509, EC 2.7.1.25). Catalysed by adenylylsulfate kinase: cysC1 (PSTAA_3903); bifunctional enzyme CysN/CysC: cysN.

## Modules complete in this genome
* De novo purine biosynthesis, PRPP + glutamine => IMP (M00048)
* Adenine ribonucleotide biosynthesis, IMP => ADP,ATP (M00049)
* Guanine ribonucleotide biosynthesis, IMP => GDP,GTP (M00050)
* Deoxyribonucleotide biosynthesis, ADP/GDP/CDP/UDP => dATP/dGTP/dCTP/dUTP (M00053)
* PRPP biosynthesis, ribose-5P => PRPP (M00005)
* Guanine ribonucleotide degradation, GMP => Urate (M00959)
* Adenine ribonucleotide degradation, AMP => Urate (M00958)
